mbry_drift_model_from_modelseed (xinlia/BuildGEM): Purine metabolism
Organism: Methylocystis bryophila
55 reactions and 40 genes.
The model file names no subsystems; reactions are grouped by the subsystem or pathway that their identifiers have in BiGG, VMH, KEGG or MetaCyc, so a group may be only a fragment of its pathway.

1. XTP pyrophosphohydrolase (rxn01962_c0), EC 3.6.1.-, 3.6.1.19, 3.6.1.66
   H2O + XTP → PPi + 2 H+ + XMP  (cytosol)
   Genes: BDV37681.1

2. Xanthosine-5'-phosphate:L-glutamine amido-ligase (AMP-forming) (rxn00917_c0), EC 6.3.5.2
   H2O + ATP + L-Glutamine + XMP → PPi + AMP + L-Glutamate + 3 H+ + GMP  (cytosol)
   Genes: BDV39416.1 or BDV39416.1

3. Guanosine 5'-monophosphate phosphohydrolase (rxn00913_c0), EC 3.1.3.5
   H2O + GMP → Phosphate + Guanosine  (cytosol)
   Genes: BDV39084.1 or BDV36775.1 or BDV38051.1 or BDV39599.1

4. ATP:GMP phosphotransferase (rxn00239_c0), EC 2.7.4.8
   ATP + H+ + GMP ⇌ ADP + GDP  (cytosol)
   Genes: BDV38267.1

5. Xanthosine 5'-phosphate phosphohydrolase (rxn01961_c0), EC 3.1.3.5
   H2O + XMP → Phosphate + Xanthosine  (cytosol)
   Genes: BDV39084.1 or BDV39599.1 or BDV36775.1 or BDV38051.1

6. IMP:NAD+ oxidoreductase (rxn00834_c0), EC 1.1.1.205
   H2O + NAD + IMP ⇌ NADH + H+ + XMP  (cytosol)
   Genes: BDV39328.1

7. guanosine-3',5'-bis(diphosphate) 3'-diphosphohydrolase (rxn00242_c0), EC 3.1.7.2
   H2O + Guanosine 3',5'-bis(diphosphate) → PPi + GDP  (cytosol)
   Genes: BDV39666.1 or BDV37796.1

8. ATP:AMP phosphotransferase (rxn00097_c0), EC 2.7.4.3
   ATP + AMP + H+ ⇌ 2 ADP  (cytosol)
   Genes: BDV38428.1

9. ATP:GDP phosphotransferase (rxn00237_c0), EC 2.7.4.6
   ATP + GDP ⇌ ADP + GTP  (cytosol)
   Genes: BDV40647.1

10. Adenosine 5'-monophosphate phosphohydrolase (rxn00132_c0), EC 3.1.3.5
   H2O + AMP → Phosphate + Adenosine  (cytosol)
   Genes: BDV39084.1 or BDV39599.1

11. Adenosine aminohydrolase (rxn01137_c0), EC 3.5.4.4
   H2O + H+ + Adenosine → NH3 + Inosine  (cytosol)
   Genes: BDV39545.1

12. ATP:IDP phosphotransferase (rxn00515_c0), EC 2.7.4.6
   ATP + IDP ⇌ ADP + ITP  (cytosol)
   Genes: BDV40647.1

13. Inosine 5'-triphosphate pyrophosphohydrolase (rxn00514_c0), EC 3.6.1.-, 3.6.1.19, 3.6.1.8
   H2O + ITP → PPi + 2 H+ + IMP  (cytosol)
   Genes: BDV37681.1

14. IMP:L-aspartate ligase (GDP-forming) (rxn00838_c0), EC 6.3.4.4
   GTP + L-Aspartate + IMP → Phosphate + GDP + 2 H+ + Adenylosuccinate  (cytosol)
   Genes: BDV39058.1 or BDV38829.1

15. N6-(1,2-dicarboxyethyl)AMP AMP-lyase (fumarate-forming) (rxn00800_c0), EC 4.3.2.2
   Adenylosuccinate ⇌ AMP + Fumarate  (cytosol)
   Genes: BDV38745.1 or BDV38745.1

16. 1-(5'-Phosphoribosyl)-5-amino-4-(N-succinocarboxamide)-imidazole AMP-lyase (rxn03136_c0), EC 4.3.2.2
   SAICAR ⇌ H+ + Fumarate + AICAR  (cytosol)
   Genes: BDV38745.1

17. 1-(5'-Phosphoribosyl)-5-amino-4-imidazolecarboxamide:pyrophosphate phosphoribosyltransferase (rxn03039_c0), EC 2.4.2.7
   PPi + H+ + AICAR ⇌ PRPP + 5-Amino-4-imidazolecarboxyamide  (cytosol)
   Genes: BDV37754.1

18. IMP:diphosphate phospho-D-ribosyltransferase (rxn00836_c0), EC 2.4.2.8
   PRPP + HYXN → PPi + H+ + IMP  (cytosol)
   Genes: BDV39544.1

19. Inosine 5'-monophosphate phosphohydrolase (rxn00831_c0), EC 3.1.3.5, 3.1.3.99
   H2O + IMP → Phosphate + Inosine  (cytosol)
   Genes: BDV39084.1 or BDV36775.1 or BDV38051.1 or BDV39599.1

20. IMP 1,2-hydrolase (decyclizing) (rxn00832_c0), EC 2.1.2.3, 3.5.4.10
   H2O + IMP ⇌ FAICAR  (cytosol)
   Genes: BDV38033.1

21. 10-Formyltetrahydrofolate:5'-phosphoribosyl-5-amino-4-imidazolecarboxamide formyltransferase (rxn03137_c0), EC 2.1.2.3
   10-Formyltetrahydrofolate + AICAR ⇌ Tetrahydrofolate + FAICAR  (cytosol)
   Genes: BDV38033.1

22. 10-Formyltetrahydrofolate:5'-phosphoribosylglycinamide formyltransferase (rxn03004_c0), EC 2.1.2.2
   10-Formyltetrahydrofolate + GAR ⇌ H+ + Tetrahydrofolate + N-Formyl-GAR  (cytosol)
   Genes: BDV39152.1

23. 5'-Phosphoribosylformylglycinamide:L-glutamine amido-ligase (ADP-forming) (rxn03084_c0), EC 6.3.5.3
   H2O + ATP + L-Glutamine + N-Formyl-GAR → ADP + Phosphate + L-Glutamate + H+ + 5'-Phosphoribosylformylglycinamidine  (cytosol)
   Genes: BDV40712.1 and BDV37728.1 and BDV37727.1

24. 2-(Formamido)-N1-(5-phosphoribosyl)acetamidine cyclo-ligase (ADP-forming) (rxn02937_c0), EC 6.3.3.1
   ATP + 5'-Phosphoribosylformylglycinamidine → ADP + Phosphate + H+ + AIR  (cytosol)
   Genes: BDV39151.1

25. 5-amino-1-(5-phospho-D-ribosyl)imidazole:carbon-dioxide ligase (ADP-forming) (rxn05114_c0), EC 6.3.4.18
   ATP + H2CO3 + AIR → ADP + Phosphate + H+ + 5-phosphoribosyl-5-carboxyaminoimidazole  (cytosol)
   Genes: BDV40245.1

26. 5-carboxyamino-1-(5-phospho-D-ribosyl)imidazole carboxymutase (rxn05115_c0), EC 5.4.99.18
   5-phosphoribosyl-5-carboxyaminoimidazole ⇌ 5'-Phosphoribosyl-4-carboxy-5-aminoimidazole  (cytosol)
   Genes: BDV40244.1

27. 1-(5-Phosphoribosyl)-5-amino-4-carboxyimidazole:L-aspartate ligase (ADP-forming) (rxn03147_c0), EC 6.3.2.6
   ATP + L-Aspartate + 5'-Phosphoribosyl-4-carboxy-5-aminoimidazole → ADP + Phosphate + H+ + SAICAR  (cytosol)
   Genes: BDV38462.1

28. AMP:diphosphate phospho-D-ribosyltransferase (rxn00139_c0), EC 2.4.2.7, 2.4.2.8
   PRPP + Adenine → PPi + AMP + H+  (cytosol)
   Genes: BDV37754.1

29. 5-phosphoribosylamine:diphosphate phospho-alpha-D-ribosyltransferase (glutamate-amidating) (rxn00790_c0), EC 2.4.2.14
   H2O + L-Glutamine + PRPP → PPi + L-Glutamate + H+ + 5-Phosphoribosylamine  (cytosol)
   Genes: BDV40704.1

30. 5-Phospho-D-ribosylamine:glycine ligase (ADP-forming) (rxn02895_c0), EC 6.3.4.13
   ATP + Glycine + 5-Phosphoribosylamine → ADP + Phosphate + H+ + GAR  (cytosol)
   Genes: BDV37083.1

31. GMP:diphosphate 5-phospho-alpha-D-ribosyltransferase (rxn00915_c0), EC 2.4.2.22, 2.4.2.7, 2.4.2.8
   PRPP + Guanine → PPi + H+ + GMP  (cytosol)
   Genes: BDV36792.1 or BDV39544.1

32. XMP:pyrophosphate phosphoribosyltransferase (rxn01544_c0), EC 2.4.2.22, 2.4.2.8
   PRPP + XAN → PPi + H+ + XMP  (cytosol)
   Genes: BDV36792.1

33. ATP:sulfate adenylyltransferase (rxn00379_c0), EC 2.7.7.4
   ATP + Sulfate → PPi + APS  (cytosol)
   Genes: BDV39094.1 or BDV39093.1

34. ATP:adenylylsulfate 3'-phosphotransferase (rxn00361_c0), EC 2.7.1.25
   ATP + APS → ADP + 3-phosphoadenylylsulfate + H+  (cytosol)
   Genes: BDV39093.1

35. GTP:pyruvate 2-O-phosphotransferase (rxn00304_c0), EC 2.7.1.40
   Pyruvate + GTP → GDP + Phosphoenolpyruvate + H+  (cytosol)
   Genes: BDV40913.1

36. dGTP:pyruvate 2-O-phosphotransferase (rxn01354_c0), EC 2.7.1.40
   Pyruvate + dGTP ⇌ Phosphoenolpyruvate + H+ + dGDP  (cytosol)
   Genes: BDV40913.1

37. dATP:pyruvate 2-O-phosphotransferase (rxn00840_c0), EC 2.7.1.40
   Pyruvate + dATP ⇌ Phosphoenolpyruvate + H+ + dADP  (cytosol)
   Genes: BDV40913.1

38. ATP:dAMP phosphotransferase (rxn01127_c0), EC 2.7.4.11, 2.7.4.3
   ATP + H+ + dAMP ⇌ ADP + dADP  (cytosol)
   Genes: BDV38428.1

39. ATP:dADP phosphotransferase (rxn00839_c0), EC 2.7.4.6
   ATP + dADP ⇌ ADP + dATP  (cytosol)
   Genes: BDV40647.1

40. ATP:(d)GMP phosphotransferase (rxn01509_c0), EC 2.7.4.12, 2.7.4.8
   ATP + H+ + dGMP ⇌ ADP + dGDP  (cytosol)
   Genes: BDV38267.1

41. ATP:dGDP phosphotransferase (rxn01353_c0), EC 2.7.4.6
   ATP + dGDP ⇌ ADP + dGTP  (cytosol)
   Genes: BDV40647.1

42. dGTP triphosphohydrolase (rxn01352_c0), EC 3.1.5.1
   H2O + dGTP ⇌ Deoxyguanosine + Triphosphate  (cytosol)
   Genes: BDV39205.1

43. 2'-Deoxyguanosine 5'-triphosphate diphosphohydrolase (rxn01351_c0), EC 3.6.1.-, 3.6.1.19
   H2O + dGTP → PPi + 2 H+ + dGMP  (cytosol)
   Genes: BDV39485.1

44. 2'-Deoxyguanosine 5'-monophosphate phosphohydrolase (rxn01445_c0), EC 3.1.3.5
   H2O + dGMP → Phosphate + Deoxyguanosine  (cytosol)
   Genes: BDV39599.1 or BDV39084.1 or BDV36775.1 or BDV38051.1

45. ATP:GTP 3'-diphosphotransferase (rxn00303_c0), EC 2.7.6.5
   ATP + GTP → AMP + 2 H+ + Guanosine 5'-triphosphate,3'-diphosphate  (cytosol)
   Genes: BDV39666.1 or BDV37796.1

46. ATP diphosphate-lyase (cyclizing; 3',5'-cyclic-AMP-forming) (rxn00065_c0), EC 4.6.1.1
   ATP → PPi + H+ + cAMP  (cytosol)
   Genes: BDV40903.1 or BDV40129.1

47. 2'-Deoxyadenosine 5'-monophosphate phosphohydrolase (rxn01507_c0), EC 3.1.3.5
   H2O + dAMP → Phosphate + Deoxyadenosine  (cytosol)
   Genes: BDV39084.1 or BDV39599.1 or BDV36775.1 or BDV38051.1

48. Deoxyadenosine aminohydrolase (rxn01858_c0), EC 3.5.4.4
   H2O + H+ + Deoxyadenosine → NH3 + Deoxyinosine  (cytosol)
   Genes: BDV39545.1

49. GTP diphosphohydrolase (diphosphate-forming) (rxn00301_c0), EC 3.6.1.19, 3.6.1.8
   H2O + GTP → PPi + 2 H+ + GMP  (cytosol)
   Genes: BDV39485.1

50. 2'-Deoxyguanosine 5'-diphosphate:oxidized-thioredoxin 2'-oxidoreductase (rxn05233_c0), EC 1.17.4.1
   GDP + trdrd → H2O + dGDP + trdox  (cytosol)
   Genes: BDV40296.1

51. ATP diphosphohydrolase (diphosphate-forming) (rxn00063_c0), EC 3.6.1.8
   H2O + ATP → PPi + AMP + 2 H+  (cytosol)
   Genes: BDV39485.1

52. Guanine aminohydrolase (rxn01225_c0), EC 3.5.4.3
   H2O + H+ + Guanine → NH3 + XAN  (cytosol)
   Genes: BDV40136.1 or BDV38919.1

53. ATP:dIDP phosphotransferase (rxn02517_c0), EC 2.7.4.6
   ATP + dIDP ⇌ ADP + dITP  (cytosol)
   Genes: BDV40647.1

54. 2'-Deoxyinosine-5'-triphosphate pyrophosphohydrolase (rxn02518_c0), EC 3.6.1.-, 3.6.1.19
   H2O + dITP → PPi + 2 H+ + dIMP  (cytosol)
   Genes: BDV37681.1

55. rxn04457 (rxn04457_c0)
   5-Hydroxy-2-oxo-4-ureido-2,5-dihydro-1H-imidazole-5-carboxylate → CO2 + (R)-Allantoin  (cytosol)

Genes: BDV39544.1, BDV38745.1, BDV37754.1, BDV37681.1, BDV39093.1, BDV39666.1, BDV37796.1, BDV38428.1, BDV39084.1, BDV36775.1, BDV38051.1, BDV39599.1, BDV40913.1, BDV39416.1, BDV40704.1, BDV40647.1, BDV39058.1, BDV38829.1, BDV39205.1, BDV38267.1, BDV36792.1, BDV38462.1, BDV38033.1, BDV40244.1, BDV37083.1, BDV39094.1, BDV40903.1, BDV40129.1, BDV39151.1, BDV39328.1, BDV39485.1, BDV40712.1, BDV37728.1, BDV37727.1, BDV40296.1, BDV40136.1, BDV38919.1, BDV40245.1, BDV39152.1, BDV39545.1